Pentose phosphate pathway in Dorea formicigenerans 4 6 53AFAA
Subsystem of AGORA2 Dorea formicigenerans 4 6 53AFAA, a genome-scale metabolic model of Dorea formicigenerans 4 6 53AFAA, version 2.01. It holds 16 reactions and 30 genes.

- ATP + 2-deoxy-D-ribose -> 2-deoxy-D-ribose 5-phosphate(2-) + ADP + H+ in the cytosol. Deoxyribokinase (EC 2.7.1.15), encoded by WP_005338548.1 or WP_005337989.1 or HMPREF9457_RS06805 or HMPREF9457_RS05330. Rhea 30874; KEGG R02750; MetaNetX MNXR97781.
- 2-deoxy-D-ribose 5-phosphate(2-) <-> Acetaldehyde + Glyceraldehyde 3-phosphate in the cytosol. 2-Deoxy-D-ribose-5-phosphate acetaldehyde-lyase (EC 4.1.2.4), encoded by HMPREF9457_RS05340. MetaNetX MNXR50871.
- 2-Dehydro-3-deoxy-D-gluconate 6-phosphate <-> Glyceraldehyde 3-phosphate + Pyruvate in the cytosol. 2-dehydro-3-deoxy-D-gluconate-6-phosphate (EC 4.1.2.14), encoded by HMPREF9457_RS08065 and HMPREF9457_RS08065. MetaNetX MNXR55318.
- Glyceraldehyde 3-phosphate + Sedoheptulose 7-phosphate <-> D-Erythrose 4-phosphate + D-Fructose 6-phosphate in the cytosol. Transaldolase (EC 2.2.1.2), encoded by HMPREF9457_RS03315. KEGG R01827; MetaNetX MNXR104715.
- Sedoheptulose 1,7-bisphosphate <-> Dihydroxyacetone phosphate + D-Erythrose 4-phosphate in the cytosol. Sedoheptulose 1,7-bisphosphate D-glyceraldehyde-3-phosphate-lyase (EC 4.1.2.13), encoded by HMPREF9457_RS06965. MetaNetX MNXR2186.
- D-Erythrose 4-phosphate + D-xylulose 5-phosphate(2-) <-> D-Fructose 6-phosphate + Glyceraldehyde 3-phosphate in the cytosol. Transketolase (EC 2.2.1.1), encoded by (WP_005340853.1 or NQ560_RS04500) or HMPREF9457_RS13135 or HMPREF9457_RS13140. KEGG R01830; MetaNetX MNXR104869.
- H+ + Thiamine diphosphate + D-xylulose 5-phosphate(2-) <-> alpha,beta-Dihydroxyethyl-ThDP + Glyceraldehyde 3-phosphate in the cytosol. D-xylulose-5-phosphate:thiamin diphosphate glycolaldehydetransferase, encoded by WP_005336624.1.
- alpha-D-Ribose 5-phosphate + D-xylulose 5-phosphate(2-) <-> Glyceraldehyde 3-phosphate + Sedoheptulose 7-phosphate in the cytosol. Transketolase (EC 2.2.1.1), encoded by (NQ560_RS04500 or WP_005340853.1) or HMPREF9457_RS13135 or HMPREF9457_RS13140. MetaNetX MNXR104868.
- ATP + Sedoheptulose 7-phosphate -> ADP + H+ + Sedoheptulose 1,7-bisphosphate in the cytosol. ATPSedoheptulose 7-phosphate 1-phosphotransferase (EC 2.7.1.11), encoded by HMPREF9457_RS03335 or HMPREF9457_RS09780 or WP_005337314.1 or WP_005339590.1 or WP_005340024.1. MetaNetX MNXR4174.
- 2-Deoxy-D-ribose 1-phosphate <-> 2-deoxy-D-ribose 5-phosphate(2-) in the cytosol. 2-Deoxy-D-Ribose 1-Phosphate 1, 5-Phosphomutase Ec:5.4.2.7, encoded by HMPREF9457_RS05720 or WP_005338144.1. MetaNetX MNXR4396.
- alpha-D-Ribose 1-phosphate <-> alpha-D-Ribose 5-phosphate in the cytosol. Phosphopentomutase (EC 5.4.2.-, 5.4.2.2, 5.4.2.7), encoded by WP_005338144.1 or HMPREF9457_RS05720. MetaNetX MNXR103115.
- ATP + alpha-D-Ribose 5-phosphate <-> AMP + H+ + 5-Phospho-alpha-D-ribose 1-diphosphate in the cytosol. Phosphoribosylpyrophosphate Synthetase (EC 2.7.6.1), encoded by HMPREF9457_RS03545 or HMPREF9457_RS01915. MetaNetX MNXR103215.
- alpha-D-Ribose 5-phosphate <-> D-ribulose 5-phosphate(2-) in the cytosol. Ribose-5-Phosphate Isomerase (EC 5.3.1.6), encoded by WP_005337976.1 or HMPREF9457_RS05295. MetaNetX MNXR104084.
- D-ribulose 5-phosphate(2-) <-> D-xylulose 5-phosphate(2-) in the cytosol. Ribulose 5-Phosphate 3-Epimerase (EC 5.1.3.1), encoded by (HMPREF9457_RS03000 or WP_005337174.1) or (HMPREF9457_RS04940 or rfbC). KEGG R01529; MetaNetX MNXR104083.
- ATP + D-ribose -> ADP + H+ + alpha-D-Ribose 5-phosphate in the cytosol. Ribokinase (EC 2.7.1.15), encoded by HMPREF9457_RS06805 or HMPREF9457_RS05330 or WP_005338548.1 or WP_005337989.1. MetaNetX MNXR103431.
- ATP + D-ribulose -> ADP + H+ + D-ribulose 5-phosphate(2-) in the cytosol. D-Ribulokinase (EC 2.7.1.47), encoded by WP_005340009.1 or HMPREF9457_RS10970.